Lactobacillus plantarum strain RI-514 (Tjmoutinho/Lactobacillus): Phenylalanine metabolism
Organism: Lactiplantibacillus plantarum
3 reactions and 4 genes.
The model file names no subsystems; reactions are grouped by the subsystem or pathway that their identifiers have in BiGG, VMH, KEGG or MetaCyc, so a group may be only a fragment of its pathway.

1. 2-phenylacetamide amidohydrolase, EC 3.5.1.4
   H2O + H+ + 2-Phenylacetamide <=> NH3 + PACT  (cytosol)
   Genes: 1590_._383_._peg_._2773

2. acetaldehyde:NAD+ oxidoreductase (CoA-acetylating), EC 1.2.1.10
   NAD + CoA + Acetaldehyde <=> NADH + Acetyl-CoA + H+  (cytosol)
   Genes: 1590_._383_._peg_._2571 or 1590_._383_._peg_._2872

3. L-Phenylalanine:2-oxoglutarate aminotransferase, EC 2.6.1.1, 2.6.1.5, 2.6.1.57
   2-Oxoglutarate + L-Phenylalanine <=> L-Glutamate + Phenylpyruvate  (cytosol)
   Genes: 1590_._383_._peg_._1673